One subsystem of Caulo (uditakankananonononono/mega27-02-virtual-cell), a genome-scale metabolic model of an organism or community that the file does not name: 6 reactions and 6 genes.
The model file names no subsystems; reactions are grouped by the subsystem or pathway that their identifiers have in BiGG, VMH, KEGG or MetaCyc, so a group may be only a fragment of its pathway.

- DGDP + H+ + Phosphoenolpyruvate → DGTP + Pyruvate in the cytosol. DGTP:pyruvate 2-O-phosphotransferase, cytosol (EC 2.7.1.40), encoded by CCNA_02130.
- Allantoin [extracellular space] + H+ [extracellular space] → Allantoin [cytosol] + H+ [cytosol]. Allantoin transport in via proton symport, encoded by CCNA_02432.
- Allantoate + H2O ⇌ (-)-Ureidoglycolate + Urea in the cytosol. ATAH_1, encoded by CCNA_00500.
- ATP + Deoxyguanosine → ADP + DGMP + H+ in the cytosol. Deoxyguanosine kinase (EC 2.7.1.113, 2.7.1.145, 2.7.1.74), encoded by CCNA_01753.
- Guanosine + H2O → Guanine + D-Ribose in the cytosol. Ribosylpyrimidine nucleosidase (EC 3.2.2.1, 3.2.2.8), encoded by CCNA_02005.
- ATP + IDP ⇌ ADP + ITP in the cytosol. Nucleoside diphosphate kinase  ATPIDP (EC 2.7.4.6), encoded by CCNA_01770.

Genes: CCNA_02130, CCNA_02432, CCNA_00500, CCNA_01753, CCNA_02005, CCNA_01770

Subsystem: Purine metabolism